AGORA2 Escherichia coli P0301867 3: Terpenoid backbone biosynthesis
Organism: Escherichia coli P0301867 3
16 reactions and 9 genes.

1. 1-deoxy-D-xylulose 5-phosphate synthase, EC 4.1.3.37
   Glyceraldehyde 3-phosphate + H+ + Pyruvate => CO2 + 1-deoxy-D-xylulose 5-phosphate  (cytosol)
   Genes: 1116067.3.450.peg

2. 1-deoxy-D-xylulose reductoisomerase, reversible, EC 1.1.1.267
   1-deoxy-D-xylulose 5-phosphate + H+ + NADPH <=> 2-C-methyl-D-erythritol 4-phosphate + NADP+  (cytosol)
   Genes: ECP03018673_RS01205

3. 2-C-methyl-D-erythritol 4-phosphate cytidylyltransferase, EC 2.7.7.60
   2-C-methyl-D-erythritol 4-phosphate + CTP + H+ => 4-(cytidine 5-diphospho)-2-C-methyl-D-erythritol + Diphosphate  (cytosol)
   Genes: ECP03018673_RS15080

4. 4-(cytidine 5-diphospho)-2-C-methyl-D-erythritol kinase, EC 2.7.1.148
   4-(cytidine 5-diphospho)-2-C-methyl-D-erythritol + ATP => 2-phospho-4-(cytidine 5-diphospho)-2-C-methyl-D-erythritol + ADP + H+  (cytosol)
   Genes: ECP03018673_RS06505

5. 2-C-methyl-D-erythritol 2,4-cyclodiphosphate synthase, EC 4.6.1.12
   2-phospho-4-(cytidine 5-diphospho)-2-C-methyl-D-erythritol => 2-C-methyl-D-erythritol 2,4-cyclodiphosphate + CMP  (cytosol)
   Genes: ECP03018673_RS15075

6. 2C-methyl-D-erythritol 2,4 cyclodiphosphate dehydratase, EC 1.17.7.1
   2-C-methyl-D-erythritol 2,4-cyclodiphosphate + NADH => 1-hydroxy-2-methyl-2-(E)-butenyl 4-diphosphate + H2O + NAD+  (cytosol)
   Genes: ECP03018673_RS13975

7. 1-hydroxy-2-methyl-2-(E)-butenyl 4-diphosphate reductase (dmpp), EC 1.17.1.2
   1-hydroxy-2-methyl-2-(E)-butenyl 4-diphosphate + H+ + NADH => Dimethylallyl diphosphate + H2O + NAD+  (cytosol)
   Genes: ECP03018673_RS00480

8. 4-hydroxy-3-methylbut-2-enyl diphosphate reductase (NADP), reversible, EC 1.17.1.2
   1-hydroxy-2-methyl-2-(E)-butenyl 4-diphosphate + H+ + NADPH <=> Dimethylallyl diphosphate + H2O + NADP+  (cytosol)
   Genes: ECP03018673_RS00480

9. 1-hydroxy-2-methyl-2-(E)-butenyl 4-diphosphate reductase (ipdp), EC 1.17.1.2
   1-hydroxy-2-methyl-2-(E)-butenyl 4-diphosphate + H+ + NADH => H2O + Isopentenyl diphosphate + NAD+  (cytosol)
   Genes: ECP03018673_RS00480

10. geranylgeranyltranstransferase, EC 2.5.1.81
   2-trans,6-trans,10-trans-geranylgeranyl diphosphate(3-) + Isopentenyl diphosphate => all-trans-Pentaprenyl diphosphate + Diphosphate  (cytosol)
   Genes: ECP03018673_RS18010

11. trans-pentaprenyltranstransferase, EC 2.5.1.90
   Isopentenyl diphosphate + all-trans-Pentaprenyl diphosphate => all-trans-Hexaprenyl diphosphate + Diphosphate  (cytosol)
   Genes: ECP03018673_RS18010

12. trans-hexaprenyltranstransferase, EC 2.5.1.30
   all-trans-Hexaprenyl diphosphate + Isopentenyl diphosphate => all-trans-Heptaprenyl diphosphate + Diphosphate  (cytosol)
   Genes: ECP03018673_RS18010

13. all-trans-Heptaprenyltransferase, EC 2.5.1.90
   all-trans-Heptaprenyl diphosphate + Isopentenyl diphosphate => all-trans-Octaprenyl diphosphate + Diphosphate  (cytosol)
   Genes: ECP03018673_RS18010

14. prenyl transferase, EC 2.5.1.30
   Farnesyl diphosphate + 4 Isopentenyl diphosphate => all-trans-Heptaprenyl diphosphate + 4 Diphosphate  (cytosol)

15. isopentenyl-diphosphateNAD(P)+ oxidoreductase, EC 1.17.1.2
   1-hydroxy-2-methyl-2-(E)-butenyl 4-diphosphate + H+ + NADPH => H2O + Isopentenyl diphosphate + NADP+  (cytosol)
   Genes: ECP03018673_RS00480

16. solanesyl-diphosphate:4-hydroxybenzoate nonaprenyltransferase
   4-hydroxybenzoate + all-trans-Nonaprenyl diphosphate; solanesyl diphosphate <=> Nonaprenyl-4-hydroxybenzoate + Diphosphate  (cytosol)
   Genes: ECP03018673_RS22780